One subsystem of 173.210 (emmamglass/PATHGENN), a genome-scale metabolic model of Leptospira interrogans: 18 reactions and 20 genes.
The model file names no subsystems; reactions are grouped by the subsystem or pathway that their identifiers have in BiGG, VMH, KEGG or MetaCyc, so a group may be only a fragment of its pathway.
Identifiers like lil:LA_1256 are KEGG genes, often of other species, which seem to stand in for this genome's matching genes.

1. L-Arogenate hydro-lyase (decarboxylating), EC 4.2.1.51, 4.2.1.91
   Pretyrosine + H+ -> H2O + CO2 + L-Phenylalanine  (cytosol)
   Genes: lil:LA_1256 or fva:FV113G1_16900 or hfr:G5S34_23215

2. Shikimate 5-Dehydrogenase, EC 1.1.1.25, 1.1.1.282
   Shikimate + NADP <-> NADPH + H+ + 3-Dehydroshikimate  (cytosol)
   Genes: lil:LA_0638 or puv:PUV_21100

3. 3-DEHYDROQUINATE-DEHYDRATASE-RXN, EC 4.2.1.10
   5-Dehydroquinate <-> 3-Dehydroshikimate + H2O  (cytosol)
   Genes: lic:LIC_10039 or puv:PUV_21100

4. ATP:shikimate 3-phosphotransferase, EC 2.7.1.71
   ATP + Shikimate <-> ADP + H+ + 3-phosphoshikimate  (cytosol)
   Genes: lil:LB_123

5. 3-Phosphoshikimate 1-Carboxyvinyltransferase, EC 2.5.1.19
   3-phosphoshikimate + Phosphoenolpyruvate -> Phosphate + 5-O--1-Carboxyvinyl-3-phosphoshikimate  (cytosol)
   Genes: een:BBD30_05545 or lic:LIC_12449

6. Chorismate Synthase, EC 4.2.3.5
   5-O--1-Carboxyvinyl-3-phosphoshikimate -> Chorismate + Phosphate  (cytosol)
   Genes: lil:LA_0157

7. ANS, EC 4.1.3.27
   L-Glutamine + Chorismate -> Anthranilate + Pyruvate + L-Glutamate + H+  (cytosol)
   Genes: lil:LA_3629 or lic:LIC_10582

8. ANPRT, EC 2.4.2.18
   Anthranilate + PRPP -> PPi + H+ + N-5-phosphoribosyl-anthranilate  (cytosol)
   Genes: lic:LIC_12541

9. Pra Isomerase, EC 5.3.1.24
   N-5-phosphoribosyl-anthranilate <-> 1-(2-carboxyphenylamino)-1-deoxyribulose 5-phosphate  (cytosol)
   Genes: lil:LA_2147

10. 1-(2-Carboxyphenylamino)-1-deoxy-D-ribulose-5-phosphate, EC 4.1.1.48
   H+ + 1-(2-carboxyphenylamino)-1-deoxyribulose 5-phosphate -> H2O + CO2 + Indoleglycerol phosphate  (cytosol)
   Genes: lil:LA_0840

11. (1S,2R)-1-C-(Indol-3-Yl)Glycerol 3-Phosphate D-Glyceraldehyde-3-Phosphate-Lyase, EC 4.1.2.8, 4.2.1.20
   Indoleglycerol phosphate <-> Glyceraldehyde3-phosphate + indol  (cytosol)
   Genes: lil:LA_3288 or lil:LA_3289

12. L-Serine hydro-lyase (adding indoleglycerol-phosphate), EC 4.2.1.122, 4.2.1.20
   L-Serine + indol -> L-Tryptophan + H2O  (cytosol)
   Genes: lil:LA_3288 or lil:LA_3289

13. Chorismate Pyruvate-Lyase (Amino-Accepting; Anthranilate-Forming), EC 4.1.3.27
   NH3 + Chorismate -> H2O + Pyruvate + H+ + Anthranilate  (cytosol)
   Genes: lil:LA_3629 or lic:LIC_10582

14. Chorismate Mutase, EC 5.4.99.5
   Chorismate -> Prephenate  (cytosol)
   Genes: lil:LA_1256

15. Prephenate Dehydratase, EC 4.2.1.51, 4.2.1.91
   Prephenate + H+ -> H2O + CO2 + Phenylpyruvate  (cytosol)
   Genes: lil:LA_1256 or fva:FV113G1_16900 or hfr:G5S34_23215

16. Prephenate Dehydrogenase, EC 1.3.1.12
   NAD + Prephenate -> NADH + CO2 + p-hydroxyphenylpyruvate  (cytosol)
   Genes: lil:LA_1257

17. Dahpsyn-Rxn.N, EC 2.5.1.54, 4.1.2.15
   H2O + Phosphoenolpyruvate + D-Erythrose4-phosphate -> DAHP + Phosphate  (cytosol)
   Genes: lic:LIC_13162

18. 3-Dehydroquinate-Synthase-Rxn.D, EC 4.2.3.4
   DAHP -> Phosphate + 5-Dehydroquinate  (cytosol)
   Genes: lil:LB_086

Subsystem: Phenylalanine, tyrosine and tryptophan biosynthesis